Fatty Acid Metabolism in an organism or community that the file does not name
Subsystem of JX_bin_7_pep (JianfengLiu1/Biohydrogen_GEMs_iMeta), a genome-scale metabolic model of an organism or community that the file does not name. It holds 7 reactions.
The model file names no subsystems; reactions are grouped by the subsystem or pathway that their identifiers have in BiGG, VMH, KEGG or MetaCyc, so a group may be only a fragment of its pathway.

reaction | equation | compartment | EC | gene rule | PMID
DESAT16: Palmitoyl CoA desaturase  n C160CoA   n C161CoA | H+ + NADPH + O2 + Palmitoyl-CoA (n-C16:0CoA) => 2 H2O + Hexadecenoyl-CoA (n-C16:1CoA) + NADP+ | cytosol | 1.14.19.1 | - | -
DESAT18: Stearoyl CoA desaturase  n C180CoA   n C181CoA | H+ + NADPH + O2 + Stearoyl-CoA (n-C18:0CoA) => 2 H2O + NADP+ + Octadecenoyl-CoA (n-C18:1CoA) | cytosol | 1.14.19.1 | - | -
FAO11 | ATP + 8 CoA + 6 FAD + 7 H2O + Hexadecenoate (n-C16:1) + 7 NAD+ => 8 Acetyl-CoA + AMP + 6 FADH2 + 7 H+ + 7 NADH + Diphosphate | cytosol | - | - | -
FAS100: Fatty acid synthase  n C100 | 3 H+ + Malonyl CoA + 2 NADPH + Octanoate (n-C8:0) => CO2 + CoA + Decanoate (n-C10:0) + H2O + 2 NADP+ | cytosol | 2.3.1.85 | - | -
FAS120: Fatty acid synthase  n C120 | Decanoate (n-C10:0) + 3 H+ + Malonyl CoA + 2 NADPH => CO2 + CoA + Dodecanoate (n-C12:0) + H2O + 2 NADP+ | cytosol | 2.3.1.85 | - | -
FAS140: Fatty acid synthase  n C140 | Dodecanoate (n-C12:0) + 3 H+ + Malonyl CoA + 2 NADPH => CO2 + CoA + H2O + 2 NADP+ + Tetradecanoate (n-C14:0) | cytosol | 2.3.1.85 | - | -
FAO1: Fatty acid oxidation (tetradecanoate) | ATP + 7 CoA + 6 FAD + 6 H2O + 6 NAD+ + Tetradecanoate (n-C14:0) => 7 Acetyl-CoA + AMP + 6 FADH2 + 6 H+ + 6 NADH + Diphosphate | cytosol | - | - | -